# De Novo Triacylglycerol Biosynthesis TG(16:0/20:3(8Z,11Z,14Z)/20:1(11Z)) (PW141779)

Organism: Mus musculus
Category: Metabolic
Propagated by homology from PW033697

## Reactions among these elements
1. Dihydroxyacetone phosphate + NADH => Glycerol 3-phosphate + NAD; catalysed by Glycerol-3-phosphate dehydrogenase [NAD(+)], cytoplasmic (Gpd1)
2. LysoPA(16:0/0:0) + Dihomo-γ-Linolenoyl-CoA => Coenzyme A + PA(16:0/20:3(8Z,11Z,14Z)); catalysed by 1-Acyl-sn-glycerol-3-phosphate acyltransferase (Agpat2)
3. PA(16:0/20:3(8Z,11Z,14Z)) + Water => DG(16:0/20:3(8Z,11Z,14Z)/0:0) + Phosphate; catalysed by Phosphatidate phosphatase (Lpin1)
4. DG(16:0/20:3(8Z,11Z,14Z)/0:0) + Gondoyl-CoA => TG(16:0/20:3(8Z,11Z,14Z)/20:1(11Z)) + Coenzyme A; catalysed by Diacylglycerol O-acyltransferase

## Proteins
Glycerol-3-phosphate dehydrogenase [NAD(+)], cytoplasmic (Gpd1, P13707); Glycerol-3-phosphate dehydrogenase [NAD(+)], cytoplasmic (Gpd1, Q5DTS5); Glycerol-3-phosphate acyltransferase; 1-acyl-sn-glycerol-3-phosphate acyltransferase

## Genes in the diagram
Gpam, Agpat1, Lpin1, Dgat1

## Metabolites
Coenzyme A; DG(16:0/20:3(8Z,11Z,14Z)/0:0); Dihomo-γ-Linolenoyl-CoA; Dihydroxyacetone phosphate; Glycerol 3-phosphate; Gondoyl-CoA; Hydrogen Ion; LysoPA(16:0/0:0); NAD; NADH; PA(16:0/20:3(8Z,11Z,14Z)); Phosphate; TG(16:0/20:3(8Z,11Z,14Z)/20:1(11Z)); Water

## Summary
A triglyceride (TG, triacylglycerol, TAG, or triacylglyceride) is an ester derived from glycerol and three fatty acids. Triglycerides are the main constituents of body fat in humans and other animals, as well as vegetable fat. They are also present in the blood to enable the bidirectional transference of adipose fat and blood glucose from the liver, and are a major component of human skin oils. (Wikipedia) De novo biosynthesis of triglycerides is also known as the phosphatidic acid pathway, and it is mainly associated with the liver and adipose tissue. All membrane-localized enzymes are coloured dark green in the image. First, dihydroxyacetone phosphate (or glycerone phosphate) from glycolysis is used by the cytosolic enzyme glycerol-3-phosphate dehydrogenase [NAD(+)] to synthesize sn-glycerol 3-phosphate. Second, the mitochondrial outer membrane enzyme glycerol-3-phosphate acyltransferase esterifies an acyl-group to the sn-1 position of sn-glycerol 3-phosphate to form 1-acyl-sn-glycerol 3-phosphate (lysophosphatidic acid or LPA). The next three steps are localized to the endoplasmic reticulum membrane. The enzyme 1-acyl-sn-glycerol-3-phosphate acyltransferase converts LPA into phosphatidic acid (1,2-diacyl-sn-glycerol 3-phosphate) by esterifying an acyl-group to the sn-2 position of the glycerol backbone. Next, magnesium-dependent phosphatidate phosphatase catalyzes the conversion of phosphatidic acid into diacylglycerol. Last, the enzyme diacylglycerol O-acyltransferase synthesizes triacylglycerol from diacylglycerol and a fatty acyl-CoA.